Nucleotide interconversion in Clostridium bolteae 90A9
Subsystem of AGORA2 Clostridium bolteae 90A9, a genome-scale metabolic model of Clostridium bolteae 90A9, version 2.01. It holds 58 reactions and 87 genes.

1. Adenylate Kinase (ADK1), EC 2.7.4.3
   AMP + ATP <-> 2 ADP  (cytosol)
   Genes: HMPREF1085_RS16840 or HMPREF1085_RS16840

2. Adenylate Cyclase (ADNCYC), EC 4.6.1.1
   ATP -> 3,5-cyclic AMP(1-) + Diphosphate  (cytosol)
   Genes: (HMPREF1085_RS04365 or HMPREF1085_RS06285 or HMPREF1085_RS06710 or HMPREF1085_RS06710) or (HMPREF1085_RS04365 or HMPREF1085_RS06285 or HMPREF1085_RS06710 or HMPREF1085_RS06710)

3. ADPribose Diphosphatase (ADPRDP), EC 3.6.1.13
   ADPribose + H2O -> AMP + 2 H+ + alpha-D-Ribose 5-phosphate  (cytosol)
   Genes: HMPREF1085_RS01525 or HMPREF1085_RS25480 or HMPREF1085_RS10855 or HMPREF1085_RS25480

4. Adenosine Monophosphate Deaminase (AMPDA), EC 3.5.4.17, 3.5.4.6
   AMP + H2O + H+ -> IMP + Ammonium  (cytosol)
   Genes: HMPREF1085_RS01455

5. Adenylosuccinate Synthase (ADSS), EC 6.3.4.4
   L-aspartate + GTP + IMP -> N6-(1,2-Dicarboxyethyl)-AMP + GDP + 2 H+ + phosphate  (cytosol)
   Genes: HMPREF1085_RS04775 or HMPREF1085_RS04775

6. IMP Dehydrogenase (IMPD), EC 1.1.1.205
   H2O + IMP + NAD+ -> H+ + NADH + Xanthosine 5-phosphate  (cytosol)
   Genes: (guaB or HMPREF1085_RS14990 or HMPREF1085_RS14680) or guaB

7. GMP Synthase (GMPS2), EC 6.3.5.2
   ATP + L-glutamine + H2O + Xanthosine 5-phosphate -> AMP + L-glutamate + GMP + 2 H+ + Diphosphate  (cytosol)
   Genes: HMPREF1085_RS16315 or guaA or HMPREF1085_RS15540 or guaA or HMPREF1085_RS07135

8. Guanylate Kinase (GMP:ATP) (GK1), EC 2.7.4.8
   ATP + GMP <-> ADP + GDP  (cytosol)
   Genes: (HMPREF1085_RS20985 or gmk or gmk or HMPREF1085_RS20985) or (gmk or HMPREF1085_RS20985 or gmk or HMPREF1085_RS20985)

9. guanylate kinase (GMPdATP) (GK2), EC 2.7.4.8
   dATP + GMP <-> dADP + GDP  (cytosol)
   Genes: gmk or HMPREF1085_RS20985 or gmk or HMPREF1085_RS20985

10. ATP:AMP Phosphotransferase Ec:2.7.4.11 (r0345)
   ATP + dAMP(2-) <-> ADP + dADP  (cytosol)
   Genes: HMPREF1085_RS16840 or HMPREF1085_RS16840

11. 5-Nucleotidase (GMP) (NTD9), EC 3.1.3.5
   GMP + H2O -> Guanosine + phosphate  (cytosol)
   Genes: HMPREF1085_RS20630

12. Guanosine ribohydrolase (GNNUC), EC 3.2.2.1
   Guanosine + H2O -> Guanine + D-ribose  (cytosol)
   Genes: HMPREF1085_RS27465 or HMPREF1085_RS09520 or HMPREF1085_RS18060 or HMPREF1085_RS17970 or HMPREF1085_RS19405 or HMPREF1085_RS19400 or HMPREF1085_RS21300

13. Guanosine Aminohydrolase (r1384), EC 3.5.4.15
   Guanosine + H2O + H+ <-> Ammonium + xanthosine  (cytosol)
   Genes: hisIE

14. Purine-Nucleoside Phosphorylase (Xanthosine) (PUNP7), EC 2.4.2.-, 2.4.2.1
   phosphate + xanthosine <-> alpha-D-Ribose 1-phosphate + Xanthine  (cytosol)
   Genes: (deoD or deoD or HMPREF1085_RS03615 or HMPREF1085_RS19125 or HMPREF1085_RS09860) or (HMPREF1085_RS09860 or HMPREF1085_RS19125 or deoD or deoD)

15. Purine-Nucleoside Phosphorylase (Adenosine) (PUNP1), EC 2.4.2.1
   Adenosine + phosphate <-> Adenine + alpha-D-Ribose 1-phosphate  (cytosol)
   Genes: (HMPREF1085_RS03615 or deoD or deoD or HMPREF1085_RS09860 or HMPREF1085_RS19125) or (HMPREF1085_RS19125 or HMPREF1085_RS09860 or deoD or deoD)

16. adenine deaminase (ADD), EC 3.5.4.2
   Adenine + H2O + H+ -> Hypoxanthine + Ammonium  (cytosol)
   Genes: HMPREF1085_RS04405 or ade or ade or ade or ade or HMPREF1085_RS10490 or HMPREF1085_RS04405 or HMPREF1085_RS10490

17. hypoxanthine dehydrogenase (HXAND), EC 1.17.1.4
   H2O + Hypoxanthine + NAD+ -> H+ + NADH + Xanthine  (cytosol)
   Genes: (HMPREF1085_RS11050 or HMPREF1085_RS02230 or HMPREF1085_RS10250 or HMPREF1085_RS10205 or HMPREF1085_RS07050 or HMPREF1085_RS26810 or HMPREF1085_RS10990 or HMPREF1085_RS10185 or xdhA or HMPREF1085_RS01185 or xdhA or xdh or xdhA or HMPREF1085_RS25160) or (xdhB or xdhB or xdhB or HMPREF1085_RS26805 or HMPREF1085_RS10245 or HMPREF1085_RS11060) or (HMPREF1085_RS07055 or HMPREF1085_RS10995 or HMPREF1085_RS01180 or xdhC or HMPREF1085_RS02225 or xdhC or HMPREF1085_RS11055 or HMPREF1085_RS10190 or HMPREF1085_RS10210 or HMPREF1085_RS10240 or xdh or HMPREF1085_RS25155 or xdhC)

18. Xanthosine hydrolase (XTSNH), EC 3.2.2.8
   H2O + xanthosine -> D-ribose + Xanthine  (cytosol)
   Genes: HMPREF1085_RS19405 or HMPREF1085_RS17970 or HMPREF1085_RS21300 or HMPREF1085_RS19400 or HMPREF1085_RS09520 or HMPREF1085_RS27465 or HMPREF1085_RS18060

19. 5-Nucleotidase (XMP) (NTD10), EC 3.1.3.5
   H2O + Xanthosine 5-phosphate -> phosphate + xanthosine  (cytosol)
   Genes: HMPREF1085_RS20630

20. 3, 5-Bisphosphate Nucleotidase (BPNT), EC 3.1.3.7, 3.1.3.97
   H2O + adenosine 3,5-bismonophosphate(4-) -> AMP + phosphate  (cytosol)

21. ATPcytidine 5-Phosphotransferase (CYTDK1), EC 2.7.1.213, 2.7.1.48
   ATP + Cytidine -> ADP + CMP + H+  (cytosol)
   Genes: HMPREF1085_RS08340 or HMPREF1085_RS08340

22. cytidine kinase (GTP) (CYTDK2), EC 2.7.1.213, 2.7.1.48
   Cytidine + GTP -> CMP + GDP + H+  (cytosol)
   Genes: HMPREF1085_RS08340 or HMPREF1085_RS08340

23. ITPcytidine 5-phosphotransferase (CYTDK3), EC 2.7.4.14
   Cytidine + ITP(3-) -> CMP + H+ + IDP(3-)  (cytosol)
   Genes: HMPREF1085_RS22775 or cmk or HMPREF1085_RS08225 or HMPREF1085_RS17115 or HMPREF1085_RS00060 or HMPREF1085_RS22775 or cmk or HMPREF1085_RS02045 or HMPREF1085_RS06020 or HMPREF1085_RS17115 or WP_034556480.1 or HMPREF1085_RS27325

24. Cytidylate Kinase (CMP) (CYTK1), EC 2.7.4.14, 2.7.4.25
   ATP + CMP <-> ADP + CDP  (cytosol)
   Genes: cmk or HMPREF1085_RS02045 or HMPREF1085_RS00060 or HMPREF1085_RS22775 or HMPREF1085_RS27325 or WP_034556480.1 or HMPREF1085_RS17115 or HMPREF1085_RS06020 or HMPREF1085_RS22775 or HMPREF1085_RS17115 or HMPREF1085_RS08225 or cmk

25. Ribonucleoside-Diphosphate Reductase (CDP) (RNDR3), EC 1.17.4.1
   CDP + Reduced thioredoxin -> dCDP + H2O + Oxidized thioredoxin  (cytosol)
   Genes: HMPREF1085_RS18525 or HMPREF1085_RS18530

26. Cytidylate Kinase (dCMP) (CYTK2), EC 2.7.4.13, 2.7.4.14, 2.7.4.25
   ATP + dCMP <-> ADP + dCDP  (cytosol)
   Genes: cmk or HMPREF1085_RS02045 or HMPREF1085_RS00060 or HMPREF1085_RS22775 or HMPREF1085_RS27325 or WP_034556480.1 or HMPREF1085_RS06020 or HMPREF1085_RS17115 or HMPREF1085_RS22775 or HMPREF1085_RS17115 or cmk or HMPREF1085_RS08225

27. Deoxyguanylate Kinase (dGMP:ATP) (DGK1), EC 2.7.4.12, 2.7.4.13, 2.7.4.8
   ATP + dGMP <-> ADP + dGDP  (cytosol)
   Genes: (HMPREF1085_RS20985 or HMPREF1085_RS20985 or gmk or gmk) or (gmk or HMPREF1085_RS20985 or gmk or HMPREF1085_RS20985)

28. Deoxyuridine Phosphorylase (DURIPP), EC 2.4.2.1, 2.4.2.2, 2.4.2.3, 2.4.2.4
   Deoxyuridine + phosphate <-> 2-Deoxy-D-ribose 1-phosphate + uracil  (cytosol)
   Genes: (deoD or deoD or HMPREF1085_RS03615 or HMPREF1085_RS19125 or HMPREF1085_RS09860) or (HMPREF1085_RS08475 or HMPREF1085_RS08475) or (deoD or HMPREF1085_RS09860 or HMPREF1085_RS19125 or deoD)

29. GTP:GTP guanylyltransferase (GTPGT)
   2 GTP + H+ <-> Bis(5-guanosyl) tetraphosphate/GppppG + Diphosphate  (cytosol)
   Genes: HMPREF1085_RS11115

30. GTP 8,9-hydrolase (phosphate-forming) (GTPH)
   GTP + 3 H2O <-> 2-Amino-5-formylamino-6-(5-phosphoribosylamino)pyrimidin-4(3H)-one + H+ + 2 phosphate  (cytosol)
   Genes: HMPREF1085_RS28750

31. Inosine hydrolase (INSH), EC 3.2.2.8
   H2O + Inosine -> Hypoxanthine + D-ribose  (cytosol)
   Genes: HMPREF1085_RS18060 or HMPREF1085_RS09520 or HMPREF1085_RS27465 or HMPREF1085_RS21300 or HMPREF1085_RS19400 or HMPREF1085_RS19405 or HMPREF1085_RS17970

32. Nucleoside-Diphosphate Kinase (ATP:GDP) (NDPK1), EC 2.7.4.6
   ATP + GDP <-> ADP + GTP  (cytosol)

33. Nucleoside-Diphosphate Kinase (ATP:UDP) (NDPK2), EC 2.7.4.6
   ATP + UDP <-> ADP + UTP  (cytosol)

34. CTP Synthase (NH3) (CTPS1), EC 6.3.4.2
   ATP + Ammonium + UTP -> ADP + CTP + 2 H+ + phosphate  (cytosol)
   Genes: HMPREF1085_RS27140 or (HMPREF1085_RS13125 or HMPREF1085_RS13125)

35. dCTP deaminase (DCTPD2), EC 3.5.4.13
   CTP + H2O + H+ -> Ammonium + UTP  (cytosol)
   Genes: dcd or dcd

36. UTPcytidine 5-phosphotransferase (CYTDK4), EC 2.7.1.48
   Cytidine + UTP -> CMP + H+ + UDP  (cytosol)
   Genes: HMPREF1085_RS08340 or HMPREF1085_RS08340

37. ribonucleoside-triphosphate reductase (UTP) (RNTR4), EC 1.17.4.2
   Reduced thioredoxin + UTP -> dUTP + H2O + Oxidized thioredoxin  (cytosol)
   Genes: HMPREF1085_RS05865 or nrdD or HMPREF1085_RS28960

38. ribonucleoside-triphosphate reductase (CTP) (RNTR3), EC 1.17.4.2
   CTP + Reduced thioredoxin -> dCTP + H2O + Oxidized thioredoxin  (cytosol)
   Genes: HMPREF1085_RS28960 or nrdD or HMPREF1085_RS05865

39. dCTP deaminase (DCTPD), EC 3.5.4.13
   dCTP + H2O + H+ -> dUTP + Ammonium  (cytosol)
   Genes: dcd or dcd

40. ATP:nucleoside-phosphate phosphotransferase (NPPH)
   ATP + Nucleoside phosphate <-> ADP + Nucleoside diphosphate  (cytosol)
   Genes: gmk or HMPREF1085_RS20985 or gmk or HMPREF1085_RS20985

41. 5-Nucleotidase (dAMP) (NTD6), EC 3.1.3.5, 3.1.3.89
   dAMP(2-) + H2O -> 2-deoxyadenosine + phosphate  (cytosol)
   Genes: HMPREF1085_RS20630

42. Deoxyadenosine Deaminase (DADA), EC 3.5.4.4
   2-deoxyadenosine + H2O + H+ -> Deoxyinosine + Ammonium  (cytosol)
   Genes: add or add

43. 5-Nucleotidase (AMP) (NTD7), EC 3.1.3.5
   AMP + H2O -> Adenosine + phosphate  (cytosol)
   Genes: HMPREF1085_RS20630

44. Adenosine Kinase (ADNK1), EC 2.7.1.20, 2.7.1.74
   Adenosine + ATP -> ADP + AMP + H+  (cytosol)
   Genes: coaE or coaE

45. 5-Nucleotidase (dGMP) (NTD8), EC 3.1.3.5, 3.1.3.89
   dGMP + H2O -> Deoxyguanosine + phosphate  (cytosol)
   Genes: HMPREF1085_RS20630

46. guanosine-3,5-bis(diphosphate) 3-diphosphatase (PPGPPDP), EC 3.1.7.2
   H2O + Guanosine 3,5-bis(diphosphate) -> GDP + Diphosphate  (cytosol)
   Genes: HMPREF1085_RS19140

47. Ribonucleoside-Diphosphate Reductase (ADP) (RNDR1), EC 1.17.4.1
   ADP + Reduced thioredoxin -> dADP + H2O + Oxidized thioredoxin  (cytosol)
   Genes: HMPREF1085_RS18525 or HMPREF1085_RS18530

48. Ribonucleoside-Diphosphate Reductase (GDP) (RNDR2), EC 1.17.4.1
   GDP + Reduced thioredoxin -> dGDP + H2O + Oxidized thioredoxin  (cytosol)
   Genes: HMPREF1085_RS18525 or HMPREF1085_RS18530

49. Ribonucleoside-Diphosphate Reductase (UDP) (RNDR4), EC 1.17.4.1
   Reduced thioredoxin + UDP -> dUDP + H2O + Oxidized thioredoxin  (cytosol)
   Genes: HMPREF1085_RS18525 or HMPREF1085_RS18530

50. ATP:dUMP Phosphotransferase (URIDK3), EC 3.2.1.18
   ATP + dUMP <-> ADP + dUDP  (cytosol)
   Genes: HMPREF1085_RS20985 or gmk or gmk or HMPREF1085_RS20985

51. ribonucleoside-triphosphate reductase (ATP) (RNTR1), EC 1.17.4.2
   ATP + Reduced thioredoxin -> dATP + H2O + Oxidized thioredoxin  (cytosol)
   Genes: nrdD or HMPREF1085_RS05865 or HMPREF1085_RS28960

52. ribonucleoside-triphosphate reductase (GTP) (RNTR2), EC 1.17.4.2
   GTP + Reduced thioredoxin -> dGTP + H2O + Oxidized thioredoxin  (cytosol)
   Genes: HMPREF1085_RS05865 or nrdD or HMPREF1085_RS28960

53. Nucleoside triphosphate tripolyhydrolase (NTPTP1), EC 3.1.5.1
   dGTP + H2O -> Deoxyguanosine + triphosphate(5-)  (cytosol)
   Genes: HMPREF1085_RS08365 or HMPREF1085_RS08365 or HMPREF1085_RS23075

54. adenylate kinase (Inorganic triphosphate) (ADK2), EC 2.7.4.3
   AMP + triphosphate(5-) <-> ADP + Diphosphate  (cytosol)
   Genes: HMPREF1085_RS16840 or HMPREF1085_RS16840

55. Thymidylate Synthase (TMDS), EC 2.1.1.45
   dUMP + 5,10-Methylenetetrahydrofolate -> 7,8-Dihydrofolate + dTMP  (cytosol)
   Genes: thyA or thyA

56. DTMP Kinase (DTMPK), EC 2.7.4.12, 2.7.4.13, 2.7.4.9
   ATP + dTMP -> ADP + dTDP  (cytosol)

57. Nucleoside-Diphosphate Kinase (ATP:dTDP) (NDPK4), EC 2.7.4.6
   ATP + dTDP <-> ADP + dTTP  (cytosol)

58. UMP Kinase (UMPK), EC 2.7.4.14, 2.7.4.22, 2.7.4.4
   ATP + UMP <-> ADP + UDP  (cytosol)
   Genes: (HMPREF1085_RS16840 or HMPREF1085_RS16840) or (HMPREF1085_RS20985 or gmk or gmk or HMPREF1085_RS20985)

Genes: HMPREF1085_RS04405, ade, HMPREF1085_RS10490, HMPREF1085_RS16840, HMPREF1085_RS04365, HMPREF1085_RS06285, HMPREF1085_RS06710, coaE, HMPREF1085_RS01525, HMPREF1085_RS25480, HMPREF1085_RS10855, HMPREF1085_RS04775, HMPREF1085_RS01455, HMPREF1085_RS27140, HMPREF1085_RS13125, HMPREF1085_RS08340, HMPREF1085_RS22775, cmk, HMPREF1085_RS08225, HMPREF1085_RS17115, HMPREF1085_RS00060, HMPREF1085_RS02045, HMPREF1085_RS06020, WP_034556480.1, HMPREF1085_RS27325, add, dcd, HMPREF1085_RS20985, gmk, deoD, HMPREF1085_RS03615, HMPREF1085_RS19125, HMPREF1085_RS09860, HMPREF1085_RS08475, HMPREF1085_RS16315, guaA, HMPREF1085_RS15540, HMPREF1085_RS07135, HMPREF1085_RS27465, HMPREF1085_RS09520, HMPREF1085_RS18060, HMPREF1085_RS17970, HMPREF1085_RS19405, HMPREF1085_RS19400, HMPREF1085_RS21300, HMPREF1085_RS11115, HMPREF1085_RS28750, HMPREF1085_RS11050, HMPREF1085_RS02230, HMPREF1085_RS10250, HMPREF1085_RS10205, HMPREF1085_RS07050, HMPREF1085_RS26810, HMPREF1085_RS10990, HMPREF1085_RS10185, xdhA, HMPREF1085_RS01185, xdh, HMPREF1085_RS25160, xdhB, HMPREF1085_RS26805, HMPREF1085_RS10245, HMPREF1085_RS11060, HMPREF1085_RS07055, HMPREF1085_RS10995, HMPREF1085_RS01180, xdhC, HMPREF1085_RS02225, HMPREF1085_RS11055, HMPREF1085_RS10190, HMPREF1085_RS10210, HMPREF1085_RS10240, HMPREF1085_RS25155, guaB, HMPREF1085_RS14990, HMPREF1085_RS14680, HMPREF1085_RS20630, HMPREF1085_RS08365, HMPREF1085_RS23075, HMPREF1085_RS19140, HMPREF1085_RS18525, HMPREF1085_RS18530, nrdD, HMPREF1085_RS05865, HMPREF1085_RS28960, thyA, hisIE